Alternate Carbon Metabolism in an organism or community that the file does not name
Subsystem of ModelinRefCondition_dad_5 (SystemsBioinformatics/cbmpy), a genome-scale metabolic model of an organism or community that the file does not name. It holds 19 reactions.
The model file names no subsystems; reactions are grouped by the subsystem or pathway that their identifiers have in BiGG, VMH, KEGG or MetaCyc, so a group may be only a fragment of its pathway.

1. UDPglucose--hexose-1-phosphate uridylyltransferase (UGLT), EC 2.7.7.12
   alpha-D-Galactose 1-phosphate + UDPglucose <-> UDPgalactose + D-Glucose 1-phosphate  (cytosol)

2. phosphoglucomutase (PGMT), EC 5.4.2.2, 5.4.2.5, 5.4.2.8
   D-Glucose 1-phosphate <-> D-Glucose 6-phosphate  (cytosol)

3. UDPglucose 4-epimerase (UDPG4E), EC 5.1.3.2
   UDPglucose <-> UDPgalactose  (cytosol)

4. lacaldehyde reductase (S-propane-1,2-diol forming) (LCARS), EC 1.1.1.77
   H+ + NADH + L-Lactaldehyde <-> NAD+ + (S)-Propane-1,2-diol  (cytosol)

5. D-fructokinase // D-fructose(D-mannose)kinase // fructokinase // fructokinase (phosphorylating) (HEX7), EC 2.7.1.1, 2.7.1.4
   ATP + D-Fructose -> ADP + H+ + D-Fructose 6-phosphate  (cytosol)

6. mannose-6-phosphate isomerase (MAN6PI), EC 5.3.1.8
   D-Mannose 6-phosphate <-> D-Fructose 6-phosphate  (cytosol)

7. phosphopentomutase (PPM), EC 5.4.2, 5.4.2.2, 5.4.2.7
   alpha-D-Ribose 1-phosphate <-> alpha-D-Ribose 5-phosphate  (cytosol)

8. Phosphoglycolate phosphatase (PGLYCP), EC 3.1.3.18
   H2O + 2-Phosphoglycolate -> Phosphate + Glycolate  (cytosol)

9. phosphomannomutase (PMANM), EC 5.4.2.8
   D-Mannose 1-phosphate <-> D-Mannose 6-phosphate  (cytosol)

10. Deoxyribokinase (DRBK), EC 2.7.1.15
   ATP + Deoxyribose -> ADP + H+ + 2-Deoxy-D-ribose 5-phosphate  (cytosol)

11. deoxyribose-phosphate aldolase (DRPA), EC 4.1.2.4
   2-Deoxy-D-ribose 5-phosphate -> Acetaldehyde + Glyceraldehyde 3-phosphate  (cytosol)

12. alcohol dehydrogenase (glycerol) (ALCD19), EC 1.1.1.21, 1.1.1.72
   H+ + NADH + D-Glyceraldehyde <-> NAD+ + Glycerol  (cytosol)

13. Glycerol dehydrogenase (GLYCDx), EC 1.1.1.6
   NAD+ + Glycerol -> H+ + NADH + Dihydroxyacetone  (cytosol)

14. glycerol kinase (GLYK), EC 2.7.1.30
   ATP + Glycerol -> ADP + H+ + Glycerol 3-phosphate  (cytosol)

15. glycerol-3-phosphate dehydrogenase (NAD) (G3PD2), EC 1.1.1.94
   NAD+ + Glycerol 3-phosphate <-> H+ + NADH + Dihydroxyacetone phosphate  (cytosol)

16. Phosphofructokinase (2) (PFK_2), EC 2.7.1.11, 2.7.1.144, 2.7.1.56
   ATP + D-Tagatose 6-phosphate -> ADP + H+ + D-Tagatose 1,6-biphosphate  (cytosol)

17. Cytidine hydrolase (CYTDH), EC 3.2.2.3, 3.2.2.8
   H2O + Cytidine -> Cytosine + D-Ribose  (cytosol)

18. ribokinase (RBK), EC 2.7.1.15
   ATP + D-Ribose -> ADP + H+ + alpha-D-Ribose 5-phosphate  (cytosol)

19. tartronate semialdehyde reductase (TRSARr), EC 1.1.1, 1.1.1.60
   H+ + NADH + 2-Hydroxy-3-oxopropanoate <-> NAD+ + (R)-Glycerate  (cytosol)